A KEGG organism pathway
Organism: Wolbachia endosymbiont of Drosophila ananassae (Prokaryotes > Bacteria > Alphaproteobacteria > Wolbachia)
Genes are placed on KEGG's reference pathway by orthology. The organism may not use every step.

Genes
  EA652_1191: 16S ribosomal RNA [K01977]
  EA652_0177: 23S ribosomal RNA [K01980]
  EA652_0178: 5S ribosomal RNA [K01985]
  rpsA (EA652_1117): 30S ribosomal protein S1 [K02945]
  rpsB (EA652_0345): ribosomal protein S2 [K02967]
  rpsC (EA652_0524): ribosomal protein S3 [K02982]
  rpsD (EA652_0404): ribosomal protein S4 [K02986]
  rpsE (EA652_0513): ribosomal protein S5 [K02988]
  rpsF (EA652_0609): ribosomal protein S6 [K02990]
  rpsG (EA652_0013): ribosomal protein S7 [K02992]
  EA652_0516: ribosomal S8 family protein [K02994]
  rpsI (EA652_0056): 30S ribosomal protein S9 [K02996]
  rpsJ (EA652_0531): ribosomal protein S10 [K02946]
  rpsK (EA652_0508): 30S ribosomal protein S11 [K02948]
  rpsL (EA652_0012): ribosomal protein S12 [K02950]
  rpsM (EA652_0509): 30S ribosomal protein S13 [K02952]
  EA652_0517: ribosomal S14p/S29e family protein [K02954]
  rpsO (EA652_0834): ribosomal protein S15 [K02956]
  rpsP (EA652_0759): ribosomal protein S16 [K02959]
  rpsQ (EA652_0521): 30S ribosomal protein S17 [K02961]
  rpsR (EA652_0610): ribosomal protein S18 [K02963]
  rpsS (EA652_0526): ribosomal protein S19 [K02965]
  rpsT (EA652_0982): ribosomal protein S20 [K02968]
  rpsU (EA652_1181): ribosomal protein S21 [K02970]
  rplA (EA652_0019): ribosomal protein L1 [K02863]
  rplB (EA652_0527): ribosomal protein L2 [K02886]
  rplC (EA652_0530): 50S ribosomal protein L3 [K02906]
  rplD (EA652_0529): 50S ribosomal protein L4 [K02926]
  EA652_0518: ribosomal L5 family protein [K02931]
  rplF (EA652_0515): ribosomal protein L6 [K02933]
  rplI (EA652_0611): ribosomal protein L9 [K02939]
  EA652_0020: ribosomal L10 family protein [K02864]
  EA652_0018: ribosomal L11, RNA binding domain protein [K02867]
  rplL (EA652_0021): ribosomal protein L7/L12 [K02935]
  rplM (EA652_0057): ribosomal protein L13 [K02871]
  rplN (EA652_0520): ribosomal protein L14 [K02874]
  rplO (EA652_0512): ribosomal protein L15 [K02876]
  rplP (EA652_0523): ribosomal protein L16 [K02878]
  rplQ (EA652_0506): ribosomal protein L17 [K02879]
  rplR (EA652_0514): ribosomal protein L18 [K02881]
  rplS (EA652_0971): ribosomal protein L19 [K02884]
  rplT (EA652_0822): ribosomal protein L20 [K02887]
  rplU (EA652_0112): ribosomal protein L21 [K02888]
  rplV (EA652_0525): ribosomal protein L22 [K02890]
  EA652_0528: ribosomal L23 family protein [K02892]
  rplX (EA652_0519): ribosomal protein L24 [K02895]
  EA652_0076: ribosomal protein L25, Ctc-form [K02897]
  rpmA (EA652_0111): ribosomal protein L27 [K02899]
  rpmB (EA652_0400): ribosomal protein L28 [K02902]
  rpmC (EA652_0522): ribosomal protein L29 [K02904]
  rpmE (EA652_0828): ribosomal protein L31 [K02909]
  rpmF (EA652_0933): ribosomal protein L32 [K02911]
  rpmG (EA652_0882): ribosomal protein L33 [K02913]
  rpmI (EA652_0821): ribosomal protein L35 [K02916]

This pathway is Ribosome - Wolbachia endosymbiont of Drosophila ananassae.
KEGG pathway wea03010
Class: Genetic Information Processing > Translation
